A KEGG organism pathway
Organism: Chlamydia trachomatis F/SotonF3 (Prokaryotes > Bacteria > Chlamydiota > Chlamydia)
Projected from a reference pathway through KEGG orthologs, so not all of it need apply to this organism.
Only part of this genome's gene assignments is listed here.

Reaction sequence 1
1. ADP => dADP. dADP + Thioredoxin disulfide + H2O <=> Thioredoxin + ADP (R02017, EC 1.17.4.1). Catalysed by ribonucleoside-diphosphate reductase alpha chain: SOTONF3_00884; ribonucleoside-diphosphate reductase beta chain: SOTONF3_00885.
2. dADP <=> dATP. ATP + dADP <=> ADP + dATP (R01137, EC 2.7.4.6). Catalysed by nucleoside-diphosphate kinase: SOTONF3_00530.
3. New starting compound: GDP => dGDP. dGDP + Thioredoxin disulfide + H2O <=> GDP + Thioredoxin (R02019, EC 1.17.4.1). Catalysed by ribonucleoside-diphosphate reductase alpha chain: SOTONF3_00884; ribonucleoside-diphosphate reductase beta chain: SOTONF3_00885.
4. dGDP <=> dGTP. ATP + dGDP <=> ADP + dGTP (R01857, EC 2.7.4.6). Catalysed by nucleoside-diphosphate kinase: SOTONF3_00530.
5. New starting compound: CDP => dCDP. dCDP + Thioredoxin disulfide + H2O <=> Thioredoxin + CDP (R02024, EC 1.17.4.1). Catalysed by ribonucleoside-diphosphate reductase alpha chain: SOTONF3_00884; ribonucleoside-diphosphate reductase beta chain: SOTONF3_00885.
6. dCDP <=> dCTP. ATP + dCDP <=> ADP + dCTP (R02326, EC 2.7.4.6). Catalysed by nucleoside-diphosphate kinase: SOTONF3_00530.
7. New starting compound: UDP <=> dUDP. dUDP + Thioredoxin disulfide + H2O <=> Thioredoxin + UDP (R02018, EC 1.17.4.1). Catalysed by ribonucleoside-diphosphate reductase alpha chain: SOTONF3_00884; ribonucleoside-diphosphate reductase beta chain: SOTONF3_00885.
8. dUDP <=> dUTP. ATP + dUDP <=> ADP + dUTP (R02331, EC 2.7.4.6). Catalysed by nucleoside-diphosphate kinase: SOTONF3_00530.

Reaction sequence 2
1. UMP <=> UDP. ATP + UMP <=> ADP + UDP (R00158, EC 2.7.4.22). Catalysed by uridylate kinase: SOTONF3_00720.
2. UDP <=> UTP. ATP + UDP <=> ADP + UTP (R00156, EC 2.7.4.6). Catalysed by nucleoside-diphosphate kinase: SOTONF3_00530.
3. UTP => CTP. ATP + UTP + Ammonia <=> ADP + Orthophosphate + CTP (R00571, EC 6.3.4.2). Catalysed by CTP synthase: SOTONF3_00188. Alternatively: ATP + UTP + L-Glutamine + H2O <=> ADP + Orthophosphate + CTP + L-Glutamate (R00573, EC 6.3.4.2). Catalysed by CTP synthase: SOTONF3_00188.
4. CTP <=> CDP. ATP + CDP <=> ADP + CTP (R00570, EC 2.7.4.6). Catalysed by nucleoside-diphosphate kinase: SOTONF3_00530.

Reaction sequence 3 (genes listed for only part of it)
1. UDP <=> dUDP. Reaction R02018 (SOTONF3_00884, SOTONF3_00885), as in step 7 of reaction sequence 1.
2. dUDP <=> dUTP. Reaction R02331 (SOTONF3_00530), as in step 8 of reaction sequence 1.
3. dUTP => dUMP. dUTP + H2O <=> dUMP + Diphosphate (R02100, EC 3.6.1.23). Catalysed by dUTP diphosphatase: SOTONF3_00301.
4. dUMP => dTMP. Reaction R02101 or R06613.
5. dTMP => dTDP. ATP + dTMP <=> ADP + dTDP (R02094, EC 2.7.4.9). Catalysed by dTMP kinase: SOTONF3_00193.
6. dTDP <=> dTTP. ATP + dTDP <=> ADP + dTTP (R02093, EC 2.7.4.6). Catalysed by nucleoside-diphosphate kinase: SOTONF3_00530.

Reaction sequence 4 (genes listed for only part of it)
1. AMP => IMP. Reaction R00181.
2. IMP => Inosine. IMP + H2O <=> Inosine + Orthophosphate (R01126, EC 3.1.3.5). Catalysed by 5'/3'-nucleotidase: SOTONF3_00225.
3. From the substrate of step 1: AMP => Adenosine. AMP + H2O <=> Adenosine + Orthophosphate (R00183, EC 3.1.3.5). Catalysed by 5'/3'-nucleotidase: SOTONF3_00225.
4. Adenosine => Inosine. Adenosine + H2O <=> Inosine + Ammonia (R01560, EC 3.5.4.4). Catalysed by purine-nucleoside/S-methyl-5'-thioadenosine phosphorylase / adenosine deaminase: SOTONF3_00059.
5. Inosine <=> Hypoxanthine. Inosine + Orthophosphate <=> Hypoxanthine + alpha-D-Ribose 1-phosphate (R01863, EC 2.4.2.1). Catalysed by purine-nucleoside/S-methyl-5'-thioadenosine phosphorylase / adenosine deaminase: SOTONF3_00059.
6. Hypoxanthine => Xanthine. Reaction R01768 or R01769.
7. Xanthine => Urate. Reaction R02103 or R02107.

Reaction sequence 5 (genes listed for only part of it)
1. IMP => N6-(1,2-Dicarboxyethyl)-AMP. Reaction R01135.
2. N6-(1,2-Dicarboxyethyl)-AMP => AMP. Reaction R01083.
3. AMP <=> ADP. ATP + AMP <=> 2 ADP (R00127, EC 2.7.4.3). Catalysed by adenylate kinase: SOTONF3_00130.
4. ADP <=> ATP. ATP + NDP <=> ADP + Nucleoside triphosphate (R00331, EC 2.7.4.6). Catalysed by nucleoside-diphosphate kinase: SOTONF3_00530.

Reaction sequence 6 (genes listed for only part of it)
1. IMP => Xanthosine 5'-phosphate. Reaction R01130.
2. Xanthosine 5'-phosphate => GMP. Reaction R01230 or R01231.
3. GMP <=> GDP. ATP + GMP <=> ADP + GDP (R00332, EC 2.7.4.8). Catalysed by guanylate kinase: SOTONF3_00032.
4. GDP <=> GTP. ATP + GDP <=> ADP + GTP (R00330, EC 2.7.4.6). Catalysed by nucleoside-diphosphate kinase: SOTONF3_00530.

Reaction sequence 7 (genes listed for only part of it)
1. GMP => Guanosine. GMP + H2O <=> Guanosine + Orthophosphate (R01227, EC 3.1.3.5). Catalysed by 5'/3'-nucleotidase: SOTONF3_00225.
2. Guanosine <=> Guanine. Guanosine + Orthophosphate <=> Guanine + alpha-D-Ribose 1-phosphate (R02147, EC 2.4.2.1). Catalysed by purine-nucleoside/S-methyl-5'-thioadenosine phosphorylase / adenosine deaminase: SOTONF3_00059.
3. Guanine => Xanthine. Reaction R01676.
4. Xanthine => Urate. Reaction R02103 or R02107.

Further reactions
AMP => Adenine. AMP + H2O <=> Adenine + D-Ribose 5-phosphate (R00182, EC 3.2.2.4). Catalysed by AMP nucleosidase: SOTONF3_00803.
dGMP => Deoxyguanosine. dGMP + H2O <=> Deoxyguanosine + Orthophosphate (R01968, EC 3.1.3.5). Catalysed by 5'/3'-nucleotidase: SOTONF3_00225.
dGMP <=> dGDP. ATP + dGMP <=> ADP + dGDP (R02090, EC 2.7.4.8). Catalysed by guanylate kinase: SOTONF3_00032.
UMP => Uridine. UMP + H2O <=> Uridine + Orthophosphate (R00963, EC 3.1.3.5). Catalysed by 5'/3'-nucleotidase: SOTONF3_00225.
CMP => Cytidine. CMP + H2O <=> Cytidine + Orthophosphate (R00511, EC 3.1.3.5). Catalysed by 5'/3'-nucleotidase: SOTONF3_00225.
CMP <=> CDP. ATP + CMP <=> ADP + CDP (R00512, EC 2.7.4.25). Catalysed by CMP/dCMP kinase: SOTONF3_00477.
dUMP => dUDP. ATP + dUMP <=> ADP + dUDP (R02098, EC 2.7.4.9). Catalysed by dTMP kinase: SOTONF3_00193.
dUMP => Deoxyuridine. dUMP + H2O <=> Deoxyuridine + Orthophosphate (R02102, EC 3.1.3.5). Catalysed by 5'/3'-nucleotidase: SOTONF3_00225.
dCMP => Deoxycytidine. dCMP + H2O <=> Deoxycytidine + Orthophosphate (R01664, EC 3.1.3.5). Catalysed by 5'/3'-nucleotidase: SOTONF3_00225.
dCMP <=> dCDP. ATP + dCMP <=> ADP + dCDP (R01665, EC 2.7.4.25). Catalysed by CMP/dCMP kinase: SOTONF3_00477.
dCTP => dUTP. dCTP + H2O <=> dUTP + Ammonia (R02325, EC 3.5.4.13). Catalysed by dCTP deaminase: SOTONF3_00042.
dTMP => Thymidine. dTMP + H2O <=> Thymidine + Orthophosphate (R01569, EC 3.1.3.5). Catalysed by 5'/3'-nucleotidase: SOTONF3_00225.
Adenosine <=> Adenine. Adenosine + Orthophosphate <=> Adenine + alpha-D-Ribose 1-phosphate (R01561, EC 2.4.2.1). Catalysed by purine-nucleoside/S-methyl-5'-thioadenosine phosphorylase / adenosine deaminase: SOTONF3_00059.
Xanthosine 5'-phosphate => Xanthosine. Xanthosine 5'-phosphate + H2O <=> Xanthosine + Orthophosphate (R02719, EC 3.1.3.5). Catalysed by 5'/3'-nucleotidase: SOTONF3_00225.
XTP => Xanthosine 5'-phosphate. XTP + H2O <=> Xanthosine 5'-phosphate + Diphosphate (R02720, EC 3.6.1.66). Catalysed by XTP/dITP diphosphohydrolase: SOTONF3_00640.
dIDP <=> dITP. ATP + dIDP <=> ADP + dITP (R03530, EC 2.7.4.6). Catalysed by nucleoside-diphosphate kinase: SOTONF3_00530.
dITP => 2'-Deoxyinosine 5'-phosphate. dITP + H2O <=> 2'-Deoxyinosine 5'-phosphate + Diphosphate (R03531, EC 3.6.1.66). Catalysed by XTP/dITP diphosphohydrolase: SOTONF3_00640.
2'-Deoxyinosine 5'-phosphate => Deoxyinosine. 2'-Deoxyinosine 5'-phosphate + H2O <=> Deoxyinosine + Orthophosphate (R12958, EC 3.1.3.5). Catalysed by 5'/3'-nucleotidase: SOTONF3_00225.
IDP <=> ITP. ATP + IDP <=> ADP + ITP (R00722, EC 2.7.4.6). Catalysed by nucleoside-diphosphate kinase: SOTONF3_00530.
dAMP <=> dADP. ATP + dAMP <=> ADP + dADP (R01547, EC 2.7.4.3). Catalysed by adenylate kinase: SOTONF3_00130.
dAMP => Deoxyadenosine. dAMP + H2O <=> Deoxyadenosine + Orthophosphate (R02088, EC 3.1.3.5). Catalysed by 5'/3'-nucleotidase: SOTONF3_00225.

Name of this pathway: Nucleotide metabolism - Chlamydia trachomatis F/SotonF3
KEGG pathway ctrf01232
Class: Pathway map

Modules complete in this genome
Pyrimidine ribonucleotide biosynthesis, UMP => UDP/UTP,CDP/CTP (M00052)
Deoxyribonucleotide biosynthesis, ADP/GDP/CDP/UDP => dATP/dGTP/dCTP/dUTP (M00053)
